Pathway: Phenylalanine, tyrosine and tryptophan biosynthesis - Gardnerella vaginalis 409-05
KEGG pathway gva00400
Organism: Gardnerella vaginalis 409-05 (Prokaryotes > Bacteria > Actinomycetota > Gardnerella)
Derived from the reference map by orthology, which does not show that the pathway is active here.
Only part of this genome's gene assignments is listed here.
Class: Metabolism > Amino acid metabolism

Shikimate pathway, phosphoenolpyruvate + erythrose-4P => chorismate (module M00022, partly present)
1) Phosphoenolpyruvate + D-Erythrose 4-phosphate => 2-Dehydro-3-deoxy-D-arabino-heptonate 7-phosphate. Phosphoenolpyruvate + D-Erythrose 4-phosphate + H2O <=> 2-Dehydro-3-deoxy-D-arabino-heptonate 7-phosphate + Orthophosphate (R01826, EC 2.5.1.54). Catalysed by 3-deoxy-7-phosphoheptulonate synthase: HMPREF0424_0218.
2) 2-Dehydro-3-deoxy-D-arabino-heptonate 7-phosphate => 3-Dehydroquinate. 2-Dehydro-3-deoxy-D-arabino-heptonate 7-phosphate <=> 3-Dehydroquinate + Orthophosphate (R03083, EC 4.2.3.4). Catalysed by shikimate kinase / 3-dehydroquinate synthase: aroB (HMPREF0424_0380).
3) 3-Dehydroquinate <=> 3-Dehydroshikimate. 3-Dehydroquinate <=> 3-Dehydroshikimate + H2O (R03084, EC 4.2.1.10). Catalysed by 3-dehydroquinate dehydratase II: aroQ (HMPREF0424_0381).
4) 3-Dehydroshikimate <=> Shikimate. Reaction R02413.
5) Shikimate => Shikimate 3-phosphate. ATP + Shikimate <=> ADP + Shikimate 3-phosphate (R02412, EC 2.7.1.71). Catalysed by shikimate kinase / 3-dehydroquinate synthase: aroB.
6) Shikimate 3-phosphate <=> 5-O-(1-Carboxyvinyl)-3-phosphoshikimate. Phosphoenolpyruvate + Shikimate 3-phosphate <=> Orthophosphate + 5-O-(1-Carboxyvinyl)-3-phosphoshikimate (R03460, EC 2.5.1.19). Catalysed by 3-phosphoshikimate 1-carboxyvinyltransferase: aroA (HMPREF0424_0622).
7) 5-O-(1-Carboxyvinyl)-3-phosphoshikimate => Chorismate. 5-O-(1-Carboxyvinyl)-3-phosphoshikimate <=> Chorismate + Orthophosphate (R01714, EC 4.2.3.5). Catalysed by chorismate synthase: aroC (HMPREF0424_0379).

Phenylalanine biosynthesis, chorismate => phenylpyruvate => phenylalanine (module M00024, partly present)
1) Chorismate <=> Prephenate (R01715, EC 5.4.99.5). Catalysed by chorismate mutase: HMPREF0424_0113; chorismate mutase / prephenate dehydratase: HMPREF0424_0482.
2) Prephenate => Phenylpyruvate. Prephenate <=> Phenylpyruvate + H2O + CO2 (R01373, EC 4.2.1.51). Catalysed by chorismate mutase / prephenate dehydratase: HMPREF0424_0482.
3) Phenylpyruvate <=> L-Phenylalanine. L-Phenylalanine + 2-Oxoglutarate <=> Phenylpyruvate + L-Glutamate (R00694, EC 2.6.1.1, 2.6.1.9). Catalysed by aspartate aminotransferase: HMPREF0424_1220; histidinol-phosphate aminotransferase: hisC (HMPREF0424_0235).

Tyrosine biosynthesis, chorismate => HPP => tyrosine (module M00025, partly present)
1) Chorismate <=> Prephenate. Reaction R01715 (HMPREF0424_0113, HMPREF0424_0482), as in step 1 of module M00024.
2) Prephenate <=> 3-(4-Hydroxyphenyl)pyruvate. Prephenate + NAD+ <=> 3-(4-Hydroxyphenyl)pyruvate + CO2 + NADH + H+ (R01728, EC 1.3.1.12). Catalysed by prephenate dehydrogenase: HMPREF0424_0483.
3) 3-(4-Hydroxyphenyl)pyruvate <=> L-Tyrosine. L-Tyrosine + 2-Oxoglutarate <=> 3-(4-Hydroxyphenyl)pyruvate + L-Glutamate (R00734, EC 2.6.1.1, 2.6.1.9). Catalysed by aspartate aminotransferase: HMPREF0424_1220; histidinol-phosphate aminotransferase: hisC.

Further reactions
  Indoleglycerol phosphate <=> L-Tryptophan. L-Serine + Indoleglycerol phosphate <=> L-Tryptophan + D-Glyceraldehyde 3-phosphate + H2O (R02722, EC 4.2.1.20). Catalysed by tryptophan synthase beta chain: trpB (HMPREF0424_1349).
  L-Arogenate => L-Phenylalanine. L-Arogenate <=> L-Phenylalanine + H2O + CO2 (R00691, EC 4.2.1.51). Catalysed by chorismate mutase / prephenate dehydratase: HMPREF0424_0482.
  Indoleglycerol phosphate <=> Indole. Indoleglycerol phosphate <=> Indole + D-Glyceraldehyde 3-phosphate (R02340, EC 4.2.1.20). Catalysed by tryptophan synthase beta chain: trpB.
  Indole => L-Tryptophan. L-Serine + Indole <=> L-Tryptophan + H2O (R00674, EC 4.2.1.20). Catalysed by tryptophan synthase beta chain: trpB.
